S62_minglc_871_04-11-2021 (andreas-wagner-uzh/community-assembly-2022): Xylene degradation
Organism: an organism or community that the file does not name
4 reactions.
The model file names no subsystems; reactions are grouped by the subsystem or pathway that their identifiers have in BiGG, VMH, KEGG or MetaCyc, so a group may be only a fragment of its pathway.

1. 4-hydroxy-2-oxopentanoate aldolase(p-xylene) (R05298)
   4-Hydroxy-2-oxohexanoate => Pyruvate + Propanal  (cytosol)

2. 2-Oxo-5-methyl-cis-muconate carboxy-lyase (R05374)
   2-Oxo-5-methyl-cis-muconate => CO2 + 2-Hydroxy-cis-hex-2,4-dienoate  (cytosol)

3. 3-Methylcatechol:oxygen 2,3-oxidoreductase(decyclizing) (R04089)
   O2 + 3-Methylcatechol => 2-Hydroxy-6-oxo-hept-2,4-dienoate  (cytosol)

4. 4-Methylcatechol:oxygen 2,3-oxidoreductase(decyclizing) (R05295)
   O2 + 4-Methylcatechol => 2-Hydroxy-5-methyl-cis,cis-muconic semialdehyde  (cytosol)